One subsystem of Path2Models BMID000000142323, a genome-scale metabolic model of Alteromonas macleodii (strain Balearic Sea AD45): 17 reactions and 24 genes.
The model assigns no subsystems; reactions are grouped by the KEGG pathway of their KEGG reaction, so a group may be only a fragment of its pathway. Arrows are two-way because the pipeline did not curate directions.

1. Butanoyl-CoA:oxygen 2-oxidoreductase, EC 1.3.3.6, 1.3.8.1, 1.3.8.7, 1.3.99.-, 1.3.99.2, 1.3.99.3
   H(+) + crotonoyl-CoA(4-) + FADH2 <=> H(+) + butanoyl-CoA + FAD  (intracellular)
   Genes: AMBAS45_10690
   KEGG R01175

2. Butanoyl-CoA:(acceptor) 2,3-oxidoreductase, EC 1.3.1.44, 1.3.8.1, 1.3.99.2
   H(+) + NADH(2-) + crotonoyl-CoA(4-) <=> butanoyl-CoA + NAD(+)  (intracellular)
   Genes: AMBAS45_10690
   KEGG R01171

3. (S)-3-Hydroxybutanoyl-CoA:NAD+ oxidoreductase, EC 1.1.1.157, 1.1.1.211, 1.1.1.35
   H(+) + NADH(2-) + acetoacetyl-CoA(4-) <=> (S)-3-hydroxybutanoyl-CoA(4-) + NAD(+)  (intracellular)
   Genes: AMBAS45_02605 or AMBAS45_06015 or AMBAS45_08575
   KEGG R01975

4. (S)-3-Hydroxybutanoyl-CoA hydro-lyase, EC 4.2.1.-, 4.2.1.116, 4.2.1.17, 4.2.1.55
   H2O + crotonoyl-CoA(4-) <=> (S)-3-hydroxybutanoyl-CoA(4-)  (intracellular)
   Genes: AMBAS45_02605 or AMBAS45_06015 or AMBAS45_12430 or AMBAS45_13925
   KEGG R03026

5. (S)-3-Hydroxybutanoyl-CoA 3-epimerase, EC 5.1.2.3
   (R)-3-hydroxybutanoyl-CoA(4-) <=> (S)-3-hydroxybutanoyl-CoA(4-)  (intracellular)
   Genes: AMBAS45_02605 or AMBAS45_06015
   KEGG R03276

6. (S)-3-Hydroxybutanoyl-CoA:NADP+ oxidoreductase, EC 1.1.1.157, 1.1.1.35
   H(+) + acetoacetyl-CoA(4-) + NADPH <=> (S)-3-hydroxybutanoyl-CoA(4-) + NADP(+)  (intracellular)
   Genes: AMBAS45_02605 or AMBAS45_06015 or AMBAS45_08575
   KEGG R01976

7. Succinate-semialdehyde:NADP+ oxidoreductase, EC 1.2.1.16, 1.2.1.79
   2 H(+) + succinate(2-) + NADPH <=> 4-oxobutanoate + H2O + NADP(+)  (intracellular)
   Genes: AMBAS45_19235
   KEGG R00714

8. Succinate-semialdehyde:NAD+ oxidoreductase, EC 1.2.1.16, 1.2.1.24
   2 H(+) + NADH(2-) + succinate(2-) <=> 4-oxobutanoate + H2O + NAD(+)  (intracellular)
   Genes: AMBAS45_19235
   KEGG R00713

9. (R)-3-Hydroxybutanoate:NAD+ oxidoreductase, EC 1.1.1.30
   (R)-3-hydroxybutanoate + NAD(+) <=> H(+) + NADH(2-) + acetoacetate  (intracellular)
   Genes: AMBAS45_06875
   KEGG R01361

10. (S)-3-hydroxy-3-methylglutaryl-CoA acetoacetate-lyase (acetyl-CoA-forming), EC 4.1.3.4
   acetoacetate + acetyl-CoA(4-) <=> (3S)-3-hydroxy-3-methylglutaryl-CoA(5-)  (intracellular)
   Genes: AMBAS45_08200
   KEGG R01360

11. succinyl-CoA:acetoacetate CoA-transferase, EC 2.8.3.5
   acetoacetate + succinyl-CoA(5-) <=> acetoacetyl-CoA(4-) + succinate(2-)  (intracellular)
   Genes: AMBAS45_09920 or AMBAS45_09925
   KEGG R00410

12. Acetyl-CoA:acetyl-CoA C-acetyltransferase, EC 2.3.1.16, 2.3.1.9
   CoA + acetoacetyl-CoA(4-) <=> 2 acetyl-CoA(4-)  (intracellular)
   Genes: AMBAS45_08230 or AMBAS45_08580
   KEGG R00238

13. Acetyl-CoA:formate C-acetyltransferase, EC 1.97.1.4, 2.3.1.54
   CoA + pyruvate <=> acetyl-CoA(4-) + formate  (intracellular)
   Genes: AMBAS45_14535 or AMBAS45_14540 or AMBAS45_14545
   KEGG R00212

14. pyruvate:ferredoxin 2-oxidoreductase (CoA-acetylating), EC 1.2.7.-, 1.2.7.1
   H(+) + CO(2) + reduced ferredoxin + acetyl-CoA(4-) <=> CoA + oxidized ferredoxin + pyruvate  (intracellular)
   Genes: AMBAS45_14535 or AMBAS45_14540 or AMBAS45_14545
   KEGG R01196

15. pyruvate:pyruvate acetaldehydetransferase (decarboxylating), EC 2.2.1.6, 4.1.3.18
   H(+) + 2 pyruvate <=> CO(2) + 2-acetyllactate  (intracellular)
   Genes: AMBAS45_02230 or AMBAS45_02235 or AMBAS45_18180
   KEGG R00006, R00226

16. L-glutamate 1-carboxy-lyase (4-aminobutanoate-forming), EC 4.1.1.15, 4.1.1.19
   H(+) + L-glutamate <=> CO(2) + 4-aminobutanoate  (intracellular)
   Genes: AMBAS45_17745
   KEGG R00261

17. Succinate:ubiquinone oxidoreductase, EC 1.3.5.1
   succinate(2-) + Ubiquinone <=> Ubiquinol + fumarate(2-)  (intracellular)
   Genes: AMBAS45_09640 or AMBAS45_09645 or AMBAS45_09650 or AMBAS45_09655
   KEGG R02164

Genes: AMBAS45_10690, AMBAS45_02605, AMBAS45_06015, AMBAS45_08575, AMBAS45_12430, AMBAS45_13925, AMBAS45_08230, AMBAS45_08580, AMBAS45_08200, AMBAS45_06875, AMBAS45_09920, AMBAS45_09925, AMBAS45_19235, AMBAS45_17745, AMBAS45_02230, AMBAS45_02235, AMBAS45_18180, AMBAS45_14535, AMBAS45_14540, AMBAS45_14545, AMBAS45_09640, AMBAS45_09645, AMBAS45_09650, AMBAS45_09655

Subsystem: Butanoate metabolism